Pantothenate and CoA biosynthesis in [Coprobacillus] sp. CAG:698 (metagenomic species pangenome msp_1007)
Subsystem of Gut microbiome atlas model msp_1007, a genome-scale metabolic model of [Coprobacillus] sp. CAG:698 (metagenomic species pangenome msp_1007). It holds 8 reactions.
The model file names no subsystems; reactions are grouped by the subsystem or pathway that their identifiers have in BiGG, VMH, KEGG or MetaCyc, so a group may be only a fragment of its pathway.

reaction | equation | compartment | EC | gene rule | PMID
rxn00898: 2,3-Dihydroxy-3-methylbutanoate hydro-lyase | 2,3-Dihydroxy-isovalerate → H2O + 3-Methyl-2-oxobutanoate | cytosol | 4.2.1.9 | - | -
rxn02128: ATP:pantothenate 4'-phosphotransferase | ATP + Pantetheine → ADP + Phosphopantetheine | cytosol | 2.7.1.33, 2.7.1.34 | - | -
rxn02175: ATP:pantetheine-4'-phosphate adenylyltransferase | ATP + Phosphopantetheine ⇌ PPi + Dephospho-CoA | cytosol | 2.7.7.3 | - | -
rxn00100: ATP:dephospho-CoA 3'-phosphotransferase | ATP + Dephospho-CoA → ADP + CoA | cytosol | 2.7.1.24 | - | -
rxn03047: ATP:pantothenate 4'-phosphotransferase | ATP + N-Pantothenoylcysteine ⇌ ADP + (R)-4'-Phosphopantothenoyl-L-cysteine | cytosol | 2.7.1.33 | - | -
rxn02341: N-[(R)-4'-Phosphopantothenoyl]-L-cysteine carboxy-lyase | H+ + (R)-4'-Phosphopantothenoyl-L-cysteine → CO2 + Phosphopantetheine | cytosol | 4.1.1.36 | - | -
rxn06023: CoA:apo-[acyl-carrier-protein] pantetheinephosphotransferase | CoA + apo-ACP → Adenosine 3-5-bisphosphate + ACP | cytosol | 2.7.8.7 | - | -
rxn12510: ATP:pantothenate 4'-phosphotransferase | ATP + PAN → ADP + 4-phosphopantothenate | cytosol | 2.7.1.33 | - | -